# De Novo Triacylglycerol Biosynthesis TG(18:2(9Z,12Z)/14:0/20:4(8Z,11Z,14Z,17Z)) (SMP0156634)

Organism: Bos taurus
Category: Metabolite Pathway / Metabolic
Propagated by homology from SMP0024133

## Summary
A triglyceride (TG, triacylglycerol, TAG, or triacylglyceride) is an ester derived from glycerol and three fatty acids. Triglycerides are the main constituents of body fat in humans and other animals, as well as vegetable fat. They are also present in the blood to enable the bidirectional transference of adipose fat and blood glucose from the liver, and are a major component of human skin oils. (Wikipedia) De novo biosynthesis of triglycerides is also known as the phosphatidic acid pathway, and it is mainly associated with the liver and adipose tissue. All membrane-localized enzymes are coloured dark green in the image. First, dihydroxyacetone phosphate (or glycerone phosphate) from glycolysis is used by the cytosolic enzyme glycerol-3-phosphate dehydrogenase [NAD(+)] to synthesize sn-glycerol 3-phosphate. Second, the mitochondrial outer membrane enzyme glycerol-3-phosphate acyltransferase esterifies an acyl-group to the sn-1 position of sn-glycerol 3-phosphate to form 1-acyl-sn-glycerol 3-phosphate (lysophosphatidic acid or LPA). The next three steps are localized to the endoplasmic reticulum membrane. The enzyme 1-acyl-sn-glycerol-3-phosphate acyltransferase converts LPA into phosphatidic acid (1,2-diacyl-sn-glycerol 3-phosphate) by esterifying an acyl-group to the sn-2 position of the glycerol backbone. Next, magnesium-dependent phosphatidate phosphatase catalyzes the conversion of phosphatidic acid into diacylglycerol. Last, the enzyme diacylglycerol O-acyltransferase synthesizes triacylglycerol from diacylglycerol and a fatty acyl-CoA.

## Reactions among these elements
1. Dihydroxyacetone phosphate + NADH => Glycerol 3-phosphate + NAD; catalyst: Glycerol-3-phosphate dehydrogenase [NAD(+)], cytoplasmic (GPD1)
2. Linoleoyl-CoA + Glycerol 3-phosphate => Coenzyme A + LysoPA(18:2(9Z,12Z)/0:0); catalyst: Glycerol-3-phosphate acyltransferase (GNPAT), glycerol-3-phosphate acyltransferase
3. LysoPA(18:2(9Z,12Z)/0:0) + Tetradecanoyl-CoA  => Coenzyme A + PA(18:2(9Z,12Z)/14:0); catalyst: 1-Acyl-sn-glycerol-3-phosphate acyltransferase
4. PA(18:2(9Z,12Z)/14:0) + Water => DG(18:2(9Z,12Z)/14:0/0:0) + Phosphate; catalyst: Phosphatidate phosphatase
5. DG(18:2(9Z,12Z)/14:0/0:0) + Eicosatetraenoyl-CoA => TG(18:2(9Z,12Z)/14:0/20:4(8Z,11Z,14Z,17Z)) + Coenzyme A; catalyst: Diacylglycerol O-acyltransferase

## Proteins
Glycerol-3-phosphate dehydrogenase [NAD(+)], cytoplasmic (GPD1, Q5EA88)

## Metabolites
Coenzyme A; DG(18:2(9Z,12Z)/14:0/0:0); Dihydroxyacetone phosphate; Eicosatetraenoyl-CoA; Glycerol 3-phosphate; Hydrogen Ion; Linoleoyl-CoA; LysoPA(18:2(9Z,12Z)/0:0); NAD; NADH; PA(18:2(9Z,12Z)/14:0); Phosphate; Tetradecanoyl-CoA ; TG(18:2(9Z,12Z)/14:0/20:4(8Z,11Z,14Z,17Z)); Water

## References
PMID 16305752, PMID 16276094, PMID 11860120, PMID 19393038, PMID 11827942, PMID 12077321